AGORA2 Bacillus cereus G9241: Pyruvate metabolism
Organism: Bacillus cereus G9241
20 reactions and 47 genes.

reaction | equation | compartment | EC | gene rule | PMID
AACGLYDH: aldehyde dehydrogenase (aminoacetaldehyde, nad[c]) | Aminoacetaldehyde + H2O + NAD+ ⇌ Glycine + 2 H+ + NADH | cytosol | 1.2.1.3 | WP_001972254.1 or AQ16_RS23160 or WP_001973064.1 or AQ16_RS06420 | -
ACKr: acetate kinase | Acetate + ATP ⇌ Acetyl phosphate + ADP | cytosol | 2.7.2.1 | WP_000034580.1 or AQ16_RS17315 | -
PTAr: phosphotransacetylase | Acetyl-CoA + phosphate ⇌ Acetyl phosphate + CoA | cytosol | 2.3.1.8 | WP_000067215.1 or AQ16_RS13605 | -
ACTNR: (R)-Acetoin racemase | (R)-Acetoin ⇌ (S)-Acetoin | cytosol | - | AQ16_RS21495 or WP_001978961.1 | -
AKGS: 2-Oxogluterate synthase | CO2 + NADH + Succinyl-CoA → 2-Oxoglutarate + CoA + NAD+ | cytosol | 1.2.4.2, 1.8.1.4, 2.3.1.61 | AQ16_RS06585 or AQ16_RS06590 | -
ALCD19: alcohol dehydrogenase (glycerol) | D-Glyceraldehyde + H+ + NADH ⇌ Glycerol + NAD+ | cytosol | 1.1.1.1 | WP_001969387.1 or AQ16_RS27505 or WP_033692035.1 or WP_033691708.1 or AQ16_RS18755 or WP_033691146.1 or AQ16_RS01965 or AQ16_RS08915 | -
ALCD4: alcohol dehydrogenase (butanol) | butanol + NAD+ ⇌ Butanal + H+ + NADH | cytosol | 1.1.1.- | (WP_001978495.1 or AQ16_RS22290) and unknown gene | -
LACL: S lactate acetaldehyde lyase formate forming | L-lactate → Acetaldehyde + Formate | cytosol | - | AQ16_RS03615 | -
ACALD: acetaldehyde dehydrogenase (acetylating) | Acetaldehyde + CoA + NAD+ ⇌ Acetyl-CoA + H+ + NADH | cytosol | 1.2.1.10 | AQ16_RS18755 | -
ACCOACL: Acetyl-CoA:carbon-dioxide ligase (ADP-forming) | Acetyl-CoA + Carboxybiotin-carboxyl-carrier protein → Holocarboxylase (biotin covalent bound to Lys residue of apoC) + Malonyl-CoA | cytosol | 6.4.1.2 | AQ16_RS17515 and (AQ16_RS23370 or AQ16_RS17520) | -
LDH_D: D-Lactate Dehydrogenase | D-lactate + NAD+ ⇌ H+ + NADH + Pyruvate | cytosol | 1.1.1.28 | - | -
ACHBS: 2-aceto-2-hydroxybutanoate synthase | 2-Oxobutanoate + H+ + Pyruvate → (S)-2-Aceto-2-hydroxybutanoate + CO2 | cytosol | 2.2.1.6 | WP_017561828.1 or WP_002194000.1 or WP_001973329.1 | -
PFL: pyruvate formate lyase | CoA + Pyruvate → Acetyl-CoA + Formate | cytosol | 2.3.1.54 | AQ16_RS10560 or AQ16_RS10555 | -
PYRDC: pyruvate decarboxylase | H+ + Pyruvate → Acetaldehyde + CO2 | cytosol | 4.1.1.1 | AQ16_RS00925 or AQ16_RS00925 | -
L_LACD: L-Lactate dehydrogenase, irreversible | 2 Ferricytochrome c + L-lactate → 2 Ferrocytochrome C + 2 H+ + Pyruvate | cytosol | - | AQ16_RS16040 or AQ16_RS15385 or WP_000715321.1 or AQ16_RS03405 or WP_000715339.1 or WP_001974376.1 | -
L_LACD2: L-Lactate dehydrogenase (ubiquinone) | L-lactate + Ubiquinone-8 → Pyruvate + Ubiquinol-8 | cytosol | 1.1.2.3 | AQ16_RS16040 or AQ16_RS15385 or WP_000715321.1 or AQ16_RS03405 or WP_000715339.1 or WP_001974376.1 | -
L_LACD3: L-Lactate dehydrogenase (menaquinone) | L-lactate + Menaquinone 8 → Menaquinol 8 + Pyruvate | cytosol | 1.1.2.3 | AQ16_RS16040 or AQ16_RS15385 or WP_000715321.1 or AQ16_RS03405 or WP_000715339.1 or WP_001974376.1 | -
ME2: Malic Enzyme (NADP) | L-malate + NADP+ → CO2 + NADPH + Pyruvate | cytosol | 1.1.1.40 | AQ16_RS17505 or AQ16_RS10065 | -
MGSA: Methylglyoxal Synthase | Dihydroxyacetone phosphate → methylglyoxal + phosphate | cytosol | 4.2.3.3 | AQ16_RS05165 or WP_000684765.1 | -
LGTHL: Lactoylglutathione Lyase | Reduced glutathione + methylglyoxal → (R)-S-lactoylglutathionate(1-) | cytosol | 4.4.1.5 | AQ16_RS08810 or AQ16_RS14440 or AQ16_RS24890 or WP_050412747.1 or WP_001980524.1 | -